A KEGG organism pathway
Organism: Pseudomonas sp. Y39-6 (Prokaryotes > Bacteria > other Gammaproteobacteria > Pseudomonas)
The steps and any description are KEGG's general ones. This genome's genes are matched to them by orthology.

## Reaction sequence 1 (genes listed for only part of it)
1) trans-Cinnamate => cis-3-(3-Carboxyethenyl)-3,5-cyclohexadiene-1,2-diol. Reaction R06783. No gene is listed for this step.
2) cis-3-(3-Carboxyethenyl)-3,5-cyclohexadiene-1,2-diol => trans-2,3-Dihydroxycinnamate. Reaction R06785. No gene is listed for this step.
3) From the substrate of step 1: trans-Cinnamate => trans-3-Hydroxycinnamate. Reaction R06781. No gene is listed for this step.
4) trans-3-Hydroxycinnamate => trans-2,3-Dihydroxycinnamate. trans-3-Hydroxycinnamate + Oxygen + NADH + H+ <=> trans-2,3-Dihydroxycinnamate + H2O + NAD+ (R06787, EC 1.14.13.127). Catalysed by 3-(3-hydroxy-phenyl)propionate hydroxylase: HXW90_10625.
5) trans-2,3-Dihydroxycinnamate => 2-Hydroxy-6-ketononatrienedioate. trans-2,3-Dihydroxycinnamate + Oxygen <=> 2-Hydroxy-6-ketononatrienedioate (R06788, EC 1.13.11.16). Catalysed by 2,3-dihydroxyphenylpropionate 1,2-dioxygenase: mhpB (HXW90_12115).
6) 2-Hydroxy-6-ketononatrienedioate => 2-Hydroxy-2,4-pentadienoate. 2-Hydroxy-6-ketononatrienedioate + H2O <=> 2-Hydroxy-2,4-pentadienoate + Fumarate (R06789, EC 3.7.1.14). Catalysed by 2-hydroxy-6-oxonona-2,4-dienedioate hydrolase: HXW90_12110.
7) 2-Hydroxy-2,4-pentadienoate => 4-Hydroxy-2-oxopentanoate. 2-Hydroxy-2,4-pentadienoate + H2O <=> 4-Hydroxy-2-oxopentanoate (R02601, EC 4.2.1.80). Catalysed by 2-keto-4-pentenoate hydratase: HXW90_10630, mhpD (HXW90_12105), HXW90_14210.
8) 4-Hydroxy-2-oxopentanoate => Acetaldehyde. Acetaldehyde + Pyruvate <=> 4-Hydroxy-2-oxopentanoate (R00750, EC 4.1.3.39). Catalysed by 4-hydroxy 2-oxovalerate aldolase: dmpG (HXW90_12095), dmpG (HXW90_14225).
9) Acetaldehyde <=> Acetyl-CoA. Acetaldehyde + CoA + NAD+ <=> Acetyl-CoA + NADH + H+ (R00228, EC 1.2.1.10). Catalysed by acetaldehyde dehydrogenase: HXW90_12100, HXW90_14220.

## Further reactions
- 5-Carboxy-2-pentenoyl-CoA => (3S)-3-Hydroxyadipyl-CoA. 5-Carboxy-2-pentenoyl-CoA + H2O <=> (3S)-3-Hydroxyadipyl-CoA (R06942, EC 4.2.1.17). Catalysed by enoyl-CoA hydratase: HXW90_15680, HXW90_19245.
- (3S)-3-Hydroxyadipyl-CoA => 3-Oxoadipyl-CoA. (3S)-3-Hydroxyadipyl-CoA + NAD+ <=> 3-Oxoadipyl-CoA + NADH + H+ (R06941, EC 1.1.1.157). Catalysed by 3-hydroxybutyryl-CoA dehydrogenase: HXW90_09955.
- 3-(2,3-Dihydroxyphenyl)propanoate => 2-Hydroxy-6-oxonona-2,4-diene-1,9-dioate. 3-(2,3-Dihydroxyphenyl)propanoate + Oxygen <=> 2-Hydroxy-6-oxonona-2,4-diene-1,9-dioate (R04376, EC 1.13.11.16). Catalysed by 2,3-dihydroxyphenylpropionate 1,2-dioxygenase: mhpB.
- 2-Hydroxy-6-oxonona-2,4-diene-1,9-dioate => Succinate + 2-Hydroxy-2,4-pentadienoate. 2-Hydroxy-2,4-pentadienoate + Succinate <=> 2-Hydroxy-6-oxonona-2,4-diene-1,9-dioate + H2O (R02603, EC 3.7.1.14). Catalysed by 2-hydroxy-6-oxonona-2,4-dienedioate hydrolase: HXW90_12110.
- 3-(3-Hydroxyphenyl)propanoic acid => 3-(2,3-Dihydroxyphenyl)propanoate. 3-(3-Hydroxyphenyl)propanoic acid + Oxygen + NADH + H+ <=> 3-(2,3-Dihydroxyphenyl)propanoate + H2O + NAD+ (R06786, EC 1.14.13.127). Catalysed by 3-(3-hydroxy-phenyl)propionate hydroxylase: HXW90_10625.
- Phenylpyruvate <=> L-Phenylalanine. L-Phenylalanine + 2-Oxoglutarate <=> Phenylpyruvate + L-Glutamate (R00694, EC 2.6.1.1, 2.6.1.57, 2.6.1.9). Catalysed by aspartate aminotransferase: HXW90_22750; histidinol-phosphate aminotransferase: HXW90_05120, HXW90_08980, HXW90_26155; aromatic-amino-acid transaminase: HXW90_21355.
- D-Phenylalanine => Phenylpyruvate. D-Phenylalanine + H2O + Quinone <=> Phenylpyruvate + Ammonia + Hydroquinone (R01374, EC 1.4.5.1). Catalysed by D-amino-acid dehydrogenase: HXW90_29305, HXW90_30480.
- Phenylpyruvate => 2-Hydroxyphenylacetate. Phenylpyruvate + Oxygen <=> 2-Hydroxyphenylacetate + CO2 (R01372, EC 1.13.11.27). Catalysed by 4-hydroxyphenylpyruvate dioxygenase: hppD (HXW90_15845).
- 2-Phenylacetamide => Phenylacetic acid. 2-Phenylacetamide + H2O <=> Phenylacetic acid + Ammonia (R02540, EC 3.5.1.4). Catalysed by amidase: HXW90_13205, HXW90_16555.
- L-Phenylalanine => L-Tyrosine. Tetrahydrobiopterin + L-Phenylalanine + Oxygen <=> Dihydrobiopterin + L-Tyrosine + H2O (R01795, EC 1.14.16.1). Catalysed by phenylalanine-4-hydroxylase: HXW90_22740.
- Phenylethyl alcohol <=> Phenylacetaldehyde. Phenylethyl alcohol + NAD+ <=> Phenylacetaldehyde + NADH + H+ (R02611, EC 1.1.1.90). Catalysed by aryl-alcohol dehydrogenase: HXW90_20425.

Name of this pathway: Phenylalanine metabolism - Pseudomonas sp. Y39-6
KEGG pathway psyq00360
Class: Metabolism > Amino acid metabolism

## Modules complete in this genome
- Trans-cinnamate degradation, trans-cinnamate => acetyl-CoA (M00545)
